# Ubiquinone and other terpenoid-quinone biosynthesis - Klebsiella pneumoniae 32192
KEGG pathway kpne00130
Organism: Klebsiella pneumoniae 32192 (Prokaryotes > Bacteria > Enterobacteria > Klebsiella)
Derived from the reference map by orthology, which does not show that the pathway is active here.
Class: Metabolism > Metabolism of cofactors and vitamins

Ubiquinone (UQ), also called coenzyme Q, and plastoquinone (PQ) are electron carriers in oxidative phosphorylation and photosynthesis, respectively. The quinoid nucleus of ubiquinone is derived from the shikimate pathway; 4-hydroxybenzoate is directly formed from chorismate in bacteria, while it can be formed from either chorismate or tyrosine in yeast. The following biosynthesis of terpenoid moiety involves reactions of prenylation, decarboxylation, and three hydroxylations alternating with three methylations. The order of these reactions are somewhat different between bacteria and yeast. Phylloquinone (vitamin K1), menaquinone (vitamin K2), and tocopherol (vitamin E) are fat-soluble vitamins. Phylloquinone is a compound present in all photosynthetic plants serving as a cofactor for photosystem I-mediated electron transport. Menaquinone is an obligatory component of the electron-transfer pathway in bacteria.

Menaquinone biosynthesis, chorismate (+ polyprenyl-PP) => menaquinol (module M00116, complete in this genome)
Step 1: Chorismate <=> Isochorismate (R01717, EC 5.4.4.2). Catalysed by isochorismate synthase: KU54_019225; menaquinone-specific isochorismate synthase: KU54_007755.
Step 2: Isochorismate => 2-Succinyl-5-enolpyruvyl-6-hydroxy-3-cyclohexene-1-carboxylate. Isochorismate + 2-Oxoglutarate <=> 2-Succinyl-5-enolpyruvyl-6-hydroxy-3-cyclohexene-1-carboxylate + CO2 (R08165, EC 2.2.1.9). Catalysed by 2-succinyl-5-enolpyruvyl-6-hydroxy-3-cyclohexene-1-carboxylate synthase: KU54_007760.
Step 3: 2-Succinyl-5-enolpyruvyl-6-hydroxy-3-cyclohexene-1-carboxylate => (1R,6R)-6-Hydroxy-2-succinylcyclohexa-2,4-diene-1-carboxylate. 2-Succinyl-5-enolpyruvyl-6-hydroxy-3-cyclohexene-1-carboxylate <=> (1R,6R)-6-Hydroxy-2-succinylcyclohexa-2,4-diene-1-carboxylate + Pyruvate (R08166, EC 4.2.99.20). Catalysed by 2-succinyl-6-hydroxy-2,4-cyclohexadiene-1-carboxylate synthase: KU54_007765.
Step 4: (1R,6R)-6-Hydroxy-2-succinylcyclohexa-2,4-diene-1-carboxylate => 2-Succinylbenzoate. 2-Succinylbenzoate + H2O <=> (1R,6R)-6-Hydroxy-2-succinylcyclohexa-2,4-diene-1-carboxylate (R04031, EC 4.2.1.113). Catalysed by o-succinylbenzoate synthase: KU54_007775.
Step 5: 2-Succinylbenzoate => 2-Succinylbenzoyl-CoA. ATP + 2-Succinylbenzoate + CoA <=> AMP + Diphosphate + 2-Succinylbenzoyl-CoA (R04030, EC 6.2.1.26). Catalysed by o-succinylbenzoate---CoA ligase: KU54_007780.
Step 6: 2-Succinylbenzoyl-CoA <=> 1,4-Dihydroxy-2-naphthoyl-CoA. 2-Succinylbenzoyl-CoA <=> 1,4-Dihydroxy-2-naphthoyl-CoA + H2O (R07263, EC 4.1.3.36). Catalysed by naphthoate synthase: KU54_007770.
Step 7: 1,4-Dihydroxy-2-naphthoyl-CoA => 1,4-Dihydroxy-2-naphthoate. 1,4-Dihydroxy-2-naphthoyl-CoA + H2O <=> 1,4-Dihydroxy-2-naphthoate + CoA (R07262, EC 3.1.2.28). Catalysed by 1,4-dihydroxy-2-naphthoyl-CoA hydrolase: KU54_010610.
Step 8: 1,4-Dihydroxy-2-naphthoate + all-trans-Polyprenyl diphosphate => Demethylmenaquinol. all-trans-Polyprenyl diphosphate + 1,4-Dihydroxy-2-naphthoate <=> Demethylmenaquinol + Diphosphate + CO2 (R10757, EC 2.5.1.74). Catalysed by 1,4-dihydroxy-2-naphthoate polyprenyltransferase: KU54_026390.
Step 9: Demethylmenaquinol => Menaquinol. Demethylmenaquinol + S-Adenosyl-L-methionine <=> Menaquinol + S-Adenosyl-L-homocysteine (R09736, EC 2.1.1.163). Catalysed by demethylmenaquinone methyltransferase / 2-methoxy-6-polyprenyl-1,4-benzoquinol methylase: ubiE (KU54_026110).

Ubiquinone biosynthesis, prokaryotes, chorismate (+ polyprenyl-PP) => ubiquinol (module M00117, complete in this genome)
Step 1: Chorismate <=> 4-Hydroxybenzoate. 4-Hydroxybenzoate + Pyruvate <=> Chorismate (R01302, EC 4.1.3.40). Catalysed by chorismate lyase: ubiC (KU54_025275).
Step 2: 4-Hydroxybenzoate + all-trans-Polyprenyl diphosphate => 4-Hydroxy-3-polyprenylbenzoate. all-trans-Polyprenyl diphosphate + 4-Hydroxybenzoate <=> 4-Hydroxy-3-polyprenylbenzoate + Diphosphate (R05000, EC 2.5.1.39). Catalysed by 4-hydroxybenzoate polyprenyltransferase: ubiA (KU54_025270).
Step 3: 4-Hydroxy-3-polyprenylbenzoate => 2-Polyprenylphenol. 2-Polyprenylphenol + CO2 <=> 4-Hydroxy-3-polyprenylbenzoate (R04985, EC 4.1.1.98). Catalysed by 4-hydroxy-3-polyprenylbenzoate decarboxylase: KU54_026155; flavin prenyltransferase: KU54_007555, KU54_005595.
Step 4: 2-Polyprenylphenol => 2-Polyprenyl-6-hydroxyphenol. 2-Polyprenylphenol + NADPH + H+ + Oxygen <=> 2-Polyprenyl-6-hydroxyphenol + NADP+ + H2O (R08768, EC 1.14.13.240). Catalysed by 2-polyprenylphenol 6-hydroxylase: KU54_004390.
Step 5: 2-Polyprenyl-6-hydroxyphenol => 2-Polyprenyl-6-methoxyphenol. 2-Polyprenyl-6-hydroxyphenol + S-Adenosyl-L-methionine <=> 2-Polyprenyl-6-methoxyphenol + S-Adenosyl-L-homocysteine (R08769, EC 2.1.1.222). Catalysed by 2-polyprenyl-6-hydroxyphenyl methylase / 3-demethylubiquinone-9 3-methyltransferase: KU54_007870.
Step 6: 2-Polyprenyl-6-methoxyphenol => 2-Methoxy-6-all-trans-polyprenyl-1,4-benzoquinol. 2-Polyprenyl-6-methoxyphenol + Oxygen <=> 2-Methoxy-6-all-trans-polyprenyl-1,4-benzoquinol + H2O (R12658, EC 1.14.13.-). Catalysed by 2-octaprenyl-6-methoxyphenol hydroxylase: KU54_004385.
Step 7: 2-Methoxy-6-all-trans-polyprenyl-1,4-benzoquinol => 5-Methoxy-2-methyl-3-(all-trans-polyprenyl)benzene-1,4-diol. S-Adenosyl-L-methionine + 2-Methoxy-6-all-trans-polyprenyl-1,4-benzoquinol <=> S-Adenosyl-L-homocysteine + 5-Methoxy-2-methyl-3-(all-trans-polyprenyl)benzene-1,4-diol (R09737, EC 2.1.1.201). Catalysed by demethylmenaquinone methyltransferase / 2-methoxy-6-polyprenyl-1,4-benzoquinol methylase: ubiE.
Step 8: 5-Methoxy-2-methyl-3-(all-trans-polyprenyl)benzene-1,4-diol => 3-Demethylubiquinol. 5-Methoxy-2-methyl-3-(all-trans-polyprenyl)benzene-1,4-diol + Reduced acceptor + Oxygen <=> 3-Demethylubiquinol + Acceptor + H2O (R12067, EC 1.14.99.60). Catalysed by 3-demethoxyubiquinol 3-hydroxylase: ubiF (KU54_018830).
Step 9: 3-Demethylubiquinol => Ubiquinol. S-Adenosyl-L-methionine + 3-Demethylubiquinol <=> S-Adenosyl-L-homocysteine + Ubiquinol (R12657, EC 2.1.1.64). Catalysed by 2-polyprenyl-6-hydroxyphenyl methylase / 3-demethylubiquinone-9 3-methyltransferase: KU54_007870.

Further reactions
Phylloquinone => Phylloquinol. Phylloquinone + NADH + H+ <=> Phylloquinol + NAD+ (R03816, EC 1.6.5.2). Catalysed by NAD(P)H dehydrogenase (quinone): KU54_023495; NAD(P)H dehydrogenase (quinone): KU54_016620; NAD(P)H dehydrogenase (quinone): KU54_024280.
Links 2-Polyprenyl-3-methyl-6-methoxy-1,4-benzoquinone and 2-Polyprenyl-3-methyl-5-hydroxy-6-methoxy-1,4-benzoquinone. 2-Polyprenyl-3-methyl-6-methoxy-1,4-benzoquinone + Reduced acceptor + Oxygen <=> 2-Polyprenyl-3-methyl-5-hydroxy-6-methoxy-1,4-benzoquinone + Acceptor + H2O (R08775, EC 1.14.13.-). Catalysed by 3-demethoxyubiquinol 3-hydroxylase: ubiF.
Menaquinone => Menaquinol. Menaquinone + H+ + NADH <=> Menaquinol + NAD+ (R02964, EC 1.6.5.2). Catalysed by NAD(P)H dehydrogenase (quinone): KU54_023495; NAD(P)H dehydrogenase (quinone): KU54_016620; NAD(P)H dehydrogenase (quinone): KU54_024280.
2-Polyprenyl-6-methoxyphenol + Oxygen <=> 2-Polyprenyl-6-methoxy-1,4-benzoquinone + H2O (R08773, EC 1.14.13.-). Catalysed by 2-octaprenyl-6-methoxyphenol hydroxylase: KU54_004385.
2-Polyprenyl-6-methoxy-1,4-benzoquinone + S-Adenosyl-L-methionine <=> 2-Polyprenyl-3-methyl-6-methoxy-1,4-benzoquinone + S-Adenosyl-L-homocysteine (R08774). Catalysed by demethylmenaquinone methyltransferase / 2-methoxy-6-polyprenyl-1,4-benzoquinol methylase: ubiE.

Compounds on the reference map, across all species
L-Tyrosine; 4-Hydroxybenzoate; p-Coumaroyl-CoA; Chorismate; Geranyl diphosphate; Geranylgeranyl diphosphate; Ubiquinol; trans-Cinnamate; Homogentisate; 4-Coumarate; Menaquinone; Isochorismate; 3-(4-Hydroxyphenyl)pyruvate; Phylloquinone; alpha-Tocopherol; gamma-Tocopherol; 2-Succinylbenzoate; 4-Hydroxybenzoyl-CoA; 2-Succinylbenzoyl-CoA; Phylloquinol; 1,4-Dihydroxy-2-naphthoate; (R)-3-(4-Hydroxyphenyl)lactate; 4-(beta-D-Glucosyloxy)benzoate; all-trans-Nonaprenyl diphosphate; Phytyl diphosphate; 2-Polyprenylphenol; (1R,6R)-6-Hydroxy-2-succinylcyclohexa-2,4-diene-1-carboxylate; Menaquinol; all-trans-Polyprenyl diphosphate; 4-Hydroxy-3-polyprenylbenzoate; Vitamin K1 epoxide; Spirodilactone; Geranylhydroquinone; 2-Phytyl-1,4-naphthoquinone; delta-Tocopherol; beta-Tocopherol; alpha-Tocotrienol; beta-Tocotrienol; gamma-Tocotrienol; delta-Tocotrienol; 1,4-Dihydroxy-2-naphthoyl-CoA; 2-Methyl-6-phytylquinol; 2,3-Dimethyl-5-phytylquinol; 2-Succinyl-5-enolpyruvyl-6-hydroxy-3-cyclohexene-1-carboxylate; Plastoquinol-9; Futalosine; Dehypoxanthine futalosine; Cyclic dehypoxanthine futalosine; 1,4-Dihydroxy-6-naphthoate; Shikonin; 2-Polyprenyl-6-hydroxyphenol; 2-Polyprenyl-6-methoxyphenol; 3,4-Dihydroxy-5-polyprenylbenzoate; 3-Methoxy-4-hydroxy-5-polyprenylbenzoate; 2-Methyl-6-solanyl-1,4-benzoquinol; Geranyl-hydroxybenzoate; 3''-Hydroxy-geranylhydroquinone; Deoxyshikonin; Dihydroechinofuran; Dihydroshikonofuran; Demethylmenaquinol; 2-Methoxy-6-all-trans-polyprenyl-1,4-benzoquinol; 5-Methoxy-2-methyl-3-(all-trans-polyprenyl)benzene-1,4-diol; 2,3-Epoxymenaquinone; 6-Geranylgeranyl-2-methylbenzene-1,4-diol; 6-Geranylgeranyl-2,3-dimethylbenzene-1,4-diol; 3-[(1-Carboxyvinyl)oxy]benzoate; 6-Amino-6-deoxyfutalosine; Demethylphylloquinol; 3-Demethylubiquinol; 2-Carboxy-1,4-naphthoquinone

Modules complete in this genome
Menaquinone biosynthesis, chorismate (+ polyprenyl-PP) => menaquinol (M00116)
Ubiquinone biosynthesis, prokaryotes, chorismate (+ polyprenyl-PP) => ubiquinol (M00117)
Ubiquinone biosynthesis, O2-independent, prokaryotes, chorismate (+ polyprenyl-PP) => ubiquinol (M00989)

Related pathways
Oxidative phosphorylation; Phenylalanine, tyrosine and tryptophan biosynthesis; Terpenoid backbone biosynthesis
